FNED7-bin-5 (celawson87/reverseEcology): Porphyrin and chlorophyll metabolism
Organism: an organism or community that the file does not name
3 reactions and 3 genes.
The model file names no subsystems; reactions are grouped by the subsystem or pathway that their identifiers have in BiGG, VMH, KEGG or MetaCyc, so a group may be only a fragment of its pathway.

- H2O + Heme + Farnesyldiphosphate <=> PPi + H+ + hemeO in the cytosol. protoheme IX farnesyltransferase (EC 2.5.1.-), encoded by FNED7-bin-5_CDS_1583.
- H2O + Cobalt-precorrin 5 <=> Acetaldehyde + Cobalt-precorrin 5B in the cytosol. cobalt precorrin 5A acylhydrolase (EC 3.7.1.12), encoded by FNED7-bin-5_CDS_2000.
- O2 + 2 H+ + CoproporphyrinogenIII <=> 2 H2O + 2 CO2 + ProtoporphyrinogenIX in the cytosol. Coproporphyrinogen:oxygen oxidoreductase(decarboxylating) (EC 1.3.3.3), encoded by FNED7-bin-5_CDS_1221.

Genes: FNED7-bin-5_CDS_1583, FNED7-bin-5_CDS_2000, FNED7-bin-5_CDS_1221